# Phenylalanine, tyrosine and tryptophan biosynthesis - Shewanella putrefaciens 200
KEGG pathway shp00400
Organism: Shewanella putrefaciens 200 (Prokaryotes > Bacteria > other Gammaproteobacteria > Shewanella)
Derived from the reference map by orthology, which does not show that the pathway is active here.
Class: Metabolism > Amino acid metabolism

Shikimate pathway, phosphoenolpyruvate + erythrose-4P => chorismate (module M00022, complete in this genome)
Step 1: Phosphoenolpyruvate + D-Erythrose 4-phosphate => 2-Dehydro-3-deoxy-D-arabino-heptonate 7-phosphate. Phosphoenolpyruvate + D-Erythrose 4-phosphate + H2O <=> 2-Dehydro-3-deoxy-D-arabino-heptonate 7-phosphate + Orthophosphate (R01826, EC 2.5.1.54). Catalysed by 3-deoxy-7-phosphoheptulonate synthase: Sput200_1177, Sput200_2268, Sput200_3372.
Step 2: 2-Dehydro-3-deoxy-D-arabino-heptonate 7-phosphate => 3-Dehydroquinate. 2-Dehydro-3-deoxy-D-arabino-heptonate 7-phosphate <=> 3-Dehydroquinate + Orthophosphate (R03083, EC 4.2.3.4). Catalysed by 3-dehydroquinate synthase: Sput200_4017.
Step 3: 3-Dehydroquinate <=> 3-Dehydroshikimate. 3-Dehydroquinate <=> 3-Dehydroshikimate + H2O (R03084, EC 4.2.1.10). Catalysed by 3-dehydroquinate dehydratase II: Sput200_3475.
Step 4: 3-Dehydroshikimate <=> Shikimate. Shikimate + NADP+ <=> 3-Dehydroshikimate + NADPH + H+ (R02413, EC 1.1.1.25). Catalysed by shikimate dehydrogenase: Sput200_0032.
Step 5: Shikimate => Shikimate 3-phosphate. ATP + Shikimate <=> ADP + Shikimate 3-phosphate (R02412, EC 2.7.1.71). Catalysed by shikimate kinase: Sput200_4018.
Step 6: Shikimate 3-phosphate <=> 5-O-(1-Carboxyvinyl)-3-phosphoshikimate. Phosphoenolpyruvate + Shikimate 3-phosphate <=> Orthophosphate + 5-O-(1-Carboxyvinyl)-3-phosphoshikimate (R03460, EC 2.5.1.19). Catalysed by 3-phosphoshikimate 1-carboxyvinyltransferase: Sput200_1966.
Step 7: 5-O-(1-Carboxyvinyl)-3-phosphoshikimate => Chorismate. 5-O-(1-Carboxyvinyl)-3-phosphoshikimate <=> Chorismate + Orthophosphate (R01714, EC 4.2.3.5). Catalysed by chorismate synthase: Sput200_2474.

Tryptophan biosynthesis, chorismate => tryptophan (module M00023, complete in this genome)
Step 1: Chorismate => Anthranilate. Chorismate + Ammonia <=> Anthranilate + Pyruvate + H2O (R00985, EC 4.1.3.27). Catalysed by anthranilate synthase component I: Sput200_2431; anthranilate synthase component II: Sput200_2432. Alternatively: Chorismate + L-Glutamine <=> Anthranilate + Pyruvate + L-Glutamate (R00986, EC 4.1.3.27). Catalysed by anthranilate synthase component I: Sput200_2431; anthranilate synthase component II: Sput200_2432.
Step 2: Anthranilate <=> N-(5-Phospho-D-ribosyl)anthranilate. N-(5-Phospho-D-ribosyl)anthranilate + Diphosphate <=> Anthranilate + 5-Phospho-alpha-D-ribose 1-diphosphate (R01073, EC 2.4.2.18). Catalysed by anthranilate phosphoribosyltransferase: Sput200_2433.
Step 3: N-(5-Phospho-D-ribosyl)anthranilate <=> 1-(2-Carboxyphenylamino)-1-deoxy-D-ribulose 5-phosphate (R03509, EC 5.3.1.24). Catalysed by indole-3-glycerol phosphate synthase / phosphoribosylanthranilate isomerase: Sput200_2434.
Step 4: 1-(2-Carboxyphenylamino)-1-deoxy-D-ribulose 5-phosphate <=> Indoleglycerol phosphate. 1-(2-Carboxyphenylamino)-1-deoxy-D-ribulose 5-phosphate <=> Indoleglycerol phosphate + CO2 + H2O (R03508, EC 4.1.1.48). Catalysed by indole-3-glycerol phosphate synthase / phosphoribosylanthranilate isomerase: Sput200_2434.
Step 5: Indoleglycerol phosphate <=> L-Tryptophan. L-Serine + Indoleglycerol phosphate <=> L-Tryptophan + D-Glyceraldehyde 3-phosphate + H2O (R02722, EC 4.2.1.20). Catalysed by tryptophan synthase alpha chain: Sput200_2436; tryptophan synthase beta chain: Sput200_2435.

Phenylalanine biosynthesis, chorismate => phenylpyruvate => phenylalanine (module M00024, complete in this genome)
Step 1: Chorismate <=> Prephenate (R01715, EC 5.4.99.5). Catalysed by chorismate mutase / prephenate dehydratase: Sput200_1182; chorismate mutase / prephenate dehydrogenase: Sput200_1178.
Step 2: Prephenate => Phenylpyruvate. Prephenate <=> Phenylpyruvate + H2O + CO2 (R01373, EC 4.2.1.51). Catalysed by chorismate mutase / prephenate dehydratase: Sput200_1182.
Step 3: Phenylpyruvate <=> L-Phenylalanine. L-Phenylalanine + 2-Oxoglutarate <=> Phenylpyruvate + L-Glutamate (R00694, EC 2.6.1.1, 2.6.1.57, 2.6.1.9). Catalysed by aspartate aminotransferase: Sput200_1965; histidinol-phosphate aminotransferase: Sput200_1830; aromatic-amino-acid transaminase: Sput200_2044.

Tyrosine biosynthesis, chorismate => HPP => tyrosine (module M00025, complete in this genome)
Step 1: Chorismate <=> Prephenate. Reaction R01715 (Sput200_1182, Sput200_1178), as in step 1 of module M00024.
Step 2: Prephenate <=> 3-(4-Hydroxyphenyl)pyruvate. Prephenate + NAD+ <=> 3-(4-Hydroxyphenyl)pyruvate + CO2 + NADH + H+ (R01728, EC 1.3.1.12). Catalysed by chorismate mutase / prephenate dehydrogenase: Sput200_1178.
Step 3: 3-(4-Hydroxyphenyl)pyruvate <=> L-Tyrosine. L-Tyrosine + 2-Oxoglutarate <=> 3-(4-Hydroxyphenyl)pyruvate + L-Glutamate (R00734, EC 2.6.1.1, 2.6.1.57, 2.6.1.9). Catalysed by aspartate aminotransferase: Sput200_1965; histidinol-phosphate aminotransferase: Sput200_1830; aromatic-amino-acid transaminase: Sput200_2044.

Further reactions
- Prephenate => L-Arogenate. Oxaloacetate + L-Arogenate <=> L-Aspartate + Prephenate (R01731, EC 2.6.1.57). Catalysed by aromatic-amino-acid transaminase: Sput200_2044.
- L-Arogenate => L-Phenylalanine. L-Arogenate <=> L-Phenylalanine + H2O + CO2 (R00691, EC 4.2.1.51). Catalysed by chorismate mutase / prephenate dehydratase: Sput200_1182.
- Indoleglycerol phosphate <=> Indole. Indoleglycerol phosphate <=> Indole + D-Glyceraldehyde 3-phosphate (R02340, EC 4.2.1.20). Catalysed by tryptophan synthase alpha chain: Sput200_2436; tryptophan synthase beta chain: Sput200_2435.
- Indole => L-Tryptophan. L-Serine + Indole <=> L-Tryptophan + H2O (R00674, EC 4.2.1.20). Catalysed by tryptophan synthase alpha chain: Sput200_2436; tryptophan synthase beta chain: Sput200_2435.
- L-Phenylalanine => L-Tyrosine. Tetrahydrobiopterin + L-Phenylalanine + Oxygen <=> Dihydrobiopterin + L-Tyrosine + H2O (R01795, EC 1.14.16.1). Catalysed by phenylalanine-4-hydroxylase: Sput200_1401.

Modules complete in this genome
- Shikimate pathway, phosphoenolpyruvate + erythrose-4P => chorismate (M00022)
- Tryptophan biosynthesis, chorismate => tryptophan (M00023)
- Phenylalanine biosynthesis, chorismate => phenylpyruvate => phenylalanine (M00024)
- Tyrosine biosynthesis, chorismate => HPP => tyrosine (M00025)
